Nitrogen metabolism in an organism or community that the file does not name
Subsystem of iSFxv_1172 (pascalaldo/bigg_models_data), a genome-scale metabolic model of an organism or community that the file does not name. It holds 10 reactions and 14 genes.
The model file names no subsystems; reactions are grouped by the subsystem or pathway that their identifiers have in BiGG, VMH, KEGG or MetaCyc, so a group may be only a fragment of its pathway.

1. Carbamate kinase, EC 2.7.2.2
   ATP + CO2 + Ammonium <-> ADP + Carbamoyl phosphate + 2 H+  (cytosol)
   Genes: SFxv_0499

2. NADH:flavorubredoxin oxidoreductase, EC 1.7.1.14
   H+ + NADH + 2 Nitric oxide -> H2O + Nitrous oxide + NAD+  (cytosol)
   Genes: SFxv_2997 and SFxv_2998

3. Nitrate reductase (Ubiquinol-8)
   Nitrate [periplasm] + Ubiquinol-8 [cytosol] -> H2O [periplasm] + Nitrite [periplasm] + Ubiquinone-8 [cytosol]
   Genes: (SFxv_2521 and SFxv_2524) and SFxv_2520 and SFxv_2523 and SFxv_2522

4. nitrite Reductase (Ubiquinole-8, periplasm)
   2 H+ [periplasm] + Nitrite [periplasm] + 3 Ubiquinol-8 [cytosol] -> 2 H2O [periplasm] + Ammonium [periplasm] + 3 Ubiquinone-8 [cytosol]
   Genes: SFxv_4507 and SFxv_4508 and SFxv_4509 and SFxv_4510

5. nitrite Reductase (Menaquinole-8, periplasm)
   2 H+ [periplasm] + 3 Menaquinol 8 [cytosol] + Nitrite [periplasm] -> 2 H2O [periplasm] + 3 Menaquinone 8 [cytosol] + Ammonium [periplasm]
   Genes: SFxv_4507 and SFxv_4508 and SFxv_4509 and SFxv_4510

6. Nitrate reductase (Menaquinol-8) (periplasm), EC 1.7.99.4
   Menaquinol 8 [cytosol] + Nitrate [periplasm] -> H2O [periplasm] + Menaquinone 8 [cytosol] + Nitrite [periplasm]
   Genes: (SFxv_2521 and SFxv_2524) and SFxv_2520

7. nitric oxide dioxygenase, EC 1.14.12.17
   NADH + 2 Nitric oxide + 2 O2 -> H+ + NAD+ + 2 Nitrate  (cytosol)
   Genes: SFxv_2855

8. nitric oxide dioxygenase, EC 1.14.12.17
   NADPH + 2 Nitric oxide + 2 O2 -> H+ + NADP+ + 2 Nitrate  (cytosol)
   Genes: SFxv_2855

9. oxamate transcarbamoylase, EC 2.1.3.5
   Oxalureate + Phosphate -> Carbamoyl phosphate + Oxamate  (cytosol)

10. Ureidoglycolate hydrolase, EC 3.5.1.116, 3.5.3.19
   H2O + 2 H+ + (-)-Ureidoglycolate -> CO2 + Glyoxylate + 2 Ammonium  (cytosol)
   Genes: SFxv_0490